One subsystem of Gut microbiome atlas model msp_0437c, a genome-scale metabolic model of Actinomyces oris (metagenomic species pangenome msp_0437c): 15 reactions.
The model file names no subsystems; reactions are grouped by the subsystem or pathway that their identifiers have in BiGG, VMH, KEGG or MetaCyc, so a group may be only a fragment of its pathway.

reaction | equation | compartment | EC | gene rule | PMID
L-2-Aminoadipate:2-oxoglutarate aminotransferase | 2-Oxoglutarate + L-2-Aminoadipate <=> L-Glutamate + 2-Oxoadipate | cytosol | 2.6.1.39 | - | -
Acetyl-L,L-diaminopimelate aminotransferase | 2-Oxoglutarate + N-acetyl-LL-2,6-diaminopimelate <=> L-Glutamate + L-2-Acetamido-6-oxopimelate | cytosol | 2.6.1.- | - | -
N-Succinyl-L-2,6-diaminoheptanedioate:2-ocoglytarate | 2-Oxoglutarate + N-Succinyl-L-2,6-diaminopimelate <=> L-Glutamate + N-Succinyl-L-2-amino-6-oxopimelate | cytosol | 2.6.1.17 | - | -
Succinyl-CoA:2,3,4,5-tetrahydropyridine-2,6-dicarboxylate | CoA + N-Succinyl-L-2-amino-6-oxopimelate => H2O + Succinyl-CoA + tetrahydrodipicolinate | cytosol | 2.3.1.117 | - | -
2,3,4,5-Tetrahydrodipicolinate:NAD+ oxidoreductase | NAD + tetrahydrodipicolinate <=> NADH + H+ + Dihydrodipicolinate | cytosol | 1.3.1.26 | - | -
2,3,4,5-Tetrahydrodipicolinate:NADP+ oxidoreductase | NADP + tetrahydrodipicolinate <=> NADPH + H+ + Dihydrodipicolinate | cytosol | 1.3.1.26 | - | -
Acetyl-CoA:L-2,3,4,5-tetrahydrodipicolinate N2-acetyltransferase | H2O + Acetyl-CoA + tetrahydrodipicolinate <=> CoA + L-2-Acetamido-6-oxopimelate | cytosol | 2.3.1.89 | - | -
N6-Acetyl-LL-2,6-diaminoheptanedioate amidohydrolase | H2O + N-acetyl-LL-2,6-diaminopimelate => Acetate + LL-2,6-Diaminopimelate | cytosol | 3.5.1.47 | - | -
N-Succinyl-LL-2,6-diaminoheptanedioate amidohydrolase | H2O + N-Succinyl-L-2,6-diaminopimelate <=> Succinate + LL-2,6-Diaminopimelate | cytosol | 3.5.1.18 | - | -
LL-2,6-Diaminoheptanedioate 2-epimerase | LL-2,6-Diaminopimelate <=> meso-2,6-Diaminopimelate | cytosol | 5.1.1.7 | - | -
meso-2,6-Diaminoheptanedioate carboxy-lyase | H+ + meso-2,6-Diaminopimelate => CO2 + L-Lysine | cytosol | 4.1.1.20 | - | -
meso-2,6-diaminoheptanedioate:NADP+ oxidoreductase (deaminating) | H2O + NADP + meso-2,6-Diaminopimelate <=> NADPH + NH3 + H+ + L-2-Amino-6-oxopimelate | cytosol | 1.4.1.16 | - | -
UDP-N-acetylmuramoyl-L-alanyl-D-glutamate:meso-2,6- | ATP + meso-2,6-Diaminopimelate + UDP-N-acetylmuramoyl-L-alanyl-D-glutamate => ADP + Phosphate + H+ + UDP-N-acetylmuramoyl-L-alanyl-D-gamma-glutamyl-meso-2-6-diaminopimelate | cytosol | 6.3.2.13 | - | -
UDP-N-acetylmuramoyl-L-alanyl-D-glutamyl-meso-2,6- | ATP + Ala-Ala + UDP-N-acetylmuramoyl-L-alanyl-D-gamma-glutamyl-meso-2-6-diaminopimelate => ADP + Phosphate + H+ + UDP-N-acetylmuramoyl-L-alanyl-D-glutamyl-6-carboxy-L-lysyl-D-alanyl- D-alanine | cytosol | 6.3.2.10, 6.3.2.15 | - | -
LL-2,6-diaminoheptanedioate:2-oxoglutarate aminotransferase | 2-Oxoglutarate + LL-2,6-Diaminopimelate => H2O + L-Glutamate + H+ + tetrahydrodipicolinate | cytosol | 2.6.1.83 | - | -

Subsystem: Lysine biosynthesis